AGORA2 Staphylococcus aureus subsp aureus LCT SA112: Glycolysis/gluconeogenesis
Organism: Staphylococcus aureus subsp aureus LCT SA112
31 reactions and 30 genes.

1. 6-phospho-beta-glucosidase, EC 3.2.1.86
   H2O + Salicin 6-phosphate => 2-(Hydroxymethyl)phenol + D-Glucose 6-phosphate  (cytosol)
   Genes: UY5_RS0112680

2. alpha-D-Glucose 6-phosphate ketol-isomerase, EC 5.3.1.9
   D-Glucose 6-phosphate <=> beta-D-glucose 6-phosphate  (cytosol)
   Genes: UY5_RS0101960

3. beta-D-Glucose 6-phosphate ketol-isomerase, EC 5.3.1.9
   beta-D-glucose 6-phosphate <=> D-Fructose 6-phosphate  (cytosol)
   Genes: UY5_RS0101960

4. Phosphofructokinase, EC 2.7.1.11
   ATP + D-Fructose 6-phosphate => ADP + D-Fructose 1,6-bisphosphate + H+  (cytosol)
   Genes: 1163749.3.1166_22.peg

5. Fructose-Bisphosphate Aldolase, EC 4.1.2.13
   D-Fructose 1,6-bisphosphate <=> Dihydroxyacetone phosphate + Glyceraldehyde 3-phosphate  (cytosol)
   Genes: 1163749.3.1532_5.peg or 1163749.3.1995_4.peg

6. Triose-Phosphate Isomerase, EC 5.3.1.1
   Dihydroxyacetone phosphate <=> Glyceraldehyde 3-phosphate  (cytosol)
   Genes: 1163749.3.256_45.peg

7. Glyceraldehyde-3-Phosphate Dehydrogenase, EC 1.2.1.12, 1.2.1.59
   Glyceraldehyde 3-phosphate + NAD+ + phosphate <=> 3-Phospho-D-glyceroyl phosphate + H+ + NADH  (cytosol)

8. Acylphosphatase, EC 3.6.1.7
   3-Phospho-D-glyceroyl phosphate + H2O => 3-Phospho-D-glycerate + H+ + phosphate  (cytosol)
   Genes: UY5_RS0104495

9. Phosphoglycerate Kinase, EC 2.7.2.3
   3-Phospho-D-glycerate + ATP <=> 3-Phospho-D-glyceroyl phosphate + ADP  (cytosol)
   Genes: 1163749.3.255_30.peg

10. Phosphoglycerate Mutase, EC 5.4.2.1, 5.4.2.11, 5.4.2.12
   D-Glycerate 2-phosphate <=> 3-Phospho-D-glycerate  (cytosol)
   Genes: 1163749.3.1818_33.peg or 1163749.3.257_34.peg

11. Fructose-Bisphosphatase, EC 3.1.3.11
   D-Fructose 1,6-bisphosphate + H2O => D-Fructose 6-phosphate + phosphate  (cytosol)
   Genes: 1163749.3.1908_9.peg

12. Glucose-6-Phosphate Isomerase, EC 5.3.1.9
   D-Glucose 6-phosphate <=> D-Fructose 6-phosphate  (cytosol)
   Genes: 1163749.3.347_27.peg

13. Phosphoglucomutase, EC 5.4.2.2, 5.4.2.5, 5.4.2.8
   D-Glucose 1-phosphate <=> D-Glucose 6-phosphate  (cytosol)

14. Salicin 6 phosphate glucohydrolase, EC 3.2.1.86
   H2O + Salicin 6-phosphate => 2-(Hydroxymethyl)phenol + beta-D-glucose 6-phosphate  (cytosol)
   Genes: UY5_RS0112680

15. Arbutin 6-phosphate glucohydrolase, EC 3.2.1.86
   Arbutin 6-phosphate + H2O => D-Glucose 6-phosphate + Hydroquinone  (cytosol)
   Genes: UY5_RS0112680

16. Arbutin 6-phosphate glucohydrolase, EC 3.2.1.86
   Arbutin 6-phosphate + H2O => beta-D-glucose 6-phosphate + Hydroquinone  (cytosol)
   Genes: UY5_RS0112680

17. alcohol dehydrogenase (ethanol), EC 1.1.1.1, 1.1.1.71
   Ethanol + NAD+ <=> Acetaldehyde + H+ + NADH  (cytosol)
   Genes: UY5_RS0100525 or UY5_RS0112095

18. Aldehyde Dehydrogenase (Acetaldehyde, NAD), EC 1.2.1.3, 1.2.1.5
   Acetaldehyde + H2O + NAD+ => Acetate + 2 H+ + NADH  (cytosol)
   Genes: UY5_RS0108445 or UY5_RS0107695

19. Acetyl Coenzyme A Synthetase, EC 6.2.1.1
   Acetate + ATP + CoA => Acetyl-CoA + AMP + Diphosphate  (cytosol)
   Genes: UY5_RS0106550

20. pyruvate dehydrogenase (dihydrolipoamide) reversible, EC 2.3.1.12
   S-Acetyldihydrolipoamide + CoA <=> Acetyl-CoA + dihydrolipoamide  (cytosol)
   Genes: UY5_RS0102770

21. pyruvate dehydrogenase (dihydrolipoamide dehydrogenase), EC 1.8.1.4
   dihydrolipoamide + NAD+ => H+ + lipoamide + NADH  (cytosol)
   Genes: UY5_RS0105465 or UY5_RS0102775 or UY5_RS0100460

22. Thiamin diphosphate carboxylase
   Acetaldehyde + Thiamine diphosphate <=> Hydroxy ethyl Thiamin diphosphate  (cytosol)
   Genes: UY5_RS0112290

23. aldehyde dehydrogenase D glyceraldehyde NAD
   D-Glyceraldehyde + H2O + NAD+ => D-glycerate + 2 H+ + NADH  (cytosol)
   Genes: UY5_RS0107695 or UY5_RS0108445

24. 6-phospho-beta-glucosidase, EC 3.2.1.86
   6-Phospho-beta-D-glucosyl-(1,4)-D-glucose + H2O => D-Glucose 6-phosphate + D-glucose  (cytosol)
   Genes: UY5_RS0112680

25. Hexokinase (D-Glucose:ATP), EC 2.7.1.1, 2.7.1.2
   ATP + D-glucose => ADP + D-Glucose 6-phosphate + H+  (cytosol)
   Genes: UY5_RS0105610

26. Enolase, EC 4.2.1.11
   D-Glycerate 2-phosphate <=> H2O + Phosphoenolpyruvate  (cytosol)
   Genes: 1163749.3.258_3.peg

27. Pyruvate Kinase, EC 2.7.1.40
   ADP + H+ + Phosphoenolpyruvate => ATP + Pyruvate  (cytosol)
   Genes: 1163749.3.1165_36.peg

28. L-Lactate Dehydrogenase, EC 1.1.1.27
   L-lactate + NAD+ <=> H+ + NADH + Pyruvate  (cytosol)
   Genes: UY5_RS0110975 or UY5_RS0112540

29. fructose-1-phosphate kinase, EC 2.7.1.56
   ATP + D-Fructose 1-phosphate => ADP + D-Fructose 1,6-bisphosphate + H+  (cytosol)
   Genes: UY5_RS0108815 and UY5_RS0101020

30. ATPD-glucose 6-phosphotransferase, EC 2.7.1.1
   ATP + beta D-glucose => ADP + beta-D-glucose 6-phosphate + H+  (cytosol)
   Genes: UY5_RS0105610

31. Phosphofructokinase, EC 2.7.1.11
   ATP + D-Tagatose 6-phosphate => ADP + H+ + D-Tagatose 1,6-biphosphate  (cytosol)
   Genes: (UY5_RS0101020 and UY5_RS0108815) or UY5_RS0106355

Genes: UY5_RS0112680, UY5_RS0106550, UY5_RS0104495, UY5_RS0100525, UY5_RS0112095, UY5_RS0108445, UY5_RS0107695, 1163749.3.258_3.peg, 1163749.3.1532_5.peg, 1163749.3.1995_4.peg, 1163749.3.1908_9.peg, UY5_RS0108815, UY5_RS0101020, UY5_RS0101960, UY5_RS0105610, UY5_RS0110975, UY5_RS0112540, UY5_RS0102770, UY5_RS0105465, UY5_RS0102775, UY5_RS0100460, 1163749.3.1166_22.peg, UY5_RS0106355, 1163749.3.347_27.peg, 1163749.3.255_30.peg, 1163749.3.1818_33.peg, 1163749.3.257_34.peg, 1163749.3.1165_36.peg, UY5_RS0112290, 1163749.3.256_45.peg